AGORA2 Bacillus cereus AH1272: genome-scale metabolic model of Bacillus cereus AH1272 (version 2.01)
AGORA2 reconstructs the metabolism of human-associated microbes: drafts from KBase/ModelSEED refined with the DEMETER pipeline (Heinken et al. 2023, PMID 36658342).

The model has 2037 reactions, 1902 metabolites and 1832 genes. Metabolites by compartment: cytosol 1710, extracellular space 192.

Subsystems (reactions, genes):
- Exchange/demand reaction: 211, 132
- Glycerophospholipid metabolism: 200, 94
- Transport, extracellular: 195, 256
- Fatty acid synthesis: 133, 49
- Cell wall biosynthesis: 77, 61
- Nucleotide interconversion: 76, 75
- Arginine and proline metabolism: 51, 91
- Valine, leucine, and isoleucine metabolism: 46, 67
- Xenobiotics metabolism: 43, 57
- Flavonoid, isoflavonoid, and polyphenol metabolism: 37, 26
- Methionine and cysteine metabolism: 36, 73
- Glycolysis/gluconeogenesis: 36, 70
- Fatty acid oxidation: 32, 38
- Reactions with no subsystem: 30, 78
- Folate metabolism: 28, 40
- Ubiquinone and other terpenoid-quinone biosynthesis: 26, 15
- Citric acid cycle: 25, 31
- Pyruvate metabolism: 25, 58
- Glycine, serine, alanine, and threonine metabolism: 25, 41
- Starch and sucrose metabolism: 23, 18
- Pentose phosphate pathway: 23, 35
- Pyrimidine catabolism: 21, 29
- Tryptophan metabolism: 21, 44
- Pyrimidine synthesis: 21, 20
- Biotin metabolism: 20, 15
- Histidine metabolism: 20, 35
- Phenylalanine metabolism: 20, 42
- Peptide metabolism: 19, 8
- Miscellaneous: 19, 51
- NAD metabolism: 18, 28
- Terpenoid backbone biosynthesis: 18, 20
- Thiamine metabolism: 17, 25
- Lysine metabolism: 16, 32
- Purine catabolism: 16, 31
- Glutamate metabolism: 16, 27
- Alanine and aspartate metabolism: 16, 31
- Propanoate metabolism: 15, 40
- Pentose and glucuronate interconversions: 15, 26
- Fructose and mannose metabolism: 15, 25
- Tyrosine metabolism: 14, 43
- Butanoate metabolism: 14, 28
- Glyoxylate and dicarboxylate metabolism: 13, 25
- Vitamin B12 metabolism: 13, 11
- Vitamin B2 metabolism: 13, 16
- CoA synthesis: 12, 17
- Aminosugar metabolism: 12, 22
- Sulfur metabolism: 12, 27
- Purine synthesis: 11, 12
- Vitamin B6 metabolism: 10, 11
- Urea cycle: 10, 19
- Heme synthesis: 10, 16
- Beta-alanine metabolism: 9, 23
- Aminobenzoate degradation: 8, 18
- Drug metabolism: 8, 10
- Glutathione metabolism: 8, 17
- Nucleotide sugar metabolism: 7, 14
- Nitrogen metabolism: 6, 5
- Plant polysaccharide degradation: 5, 4
- Galactose metabolism: 5, 12
- Tetrahydrobiopterin metabolism: 5, 7
- Cholesterol metabolism: 5, 8
- Methane metabolism: 5, 5
- O-glycan degradation: 5, 3
- Unassigned: 5, 8
- Caffeine metabolism: 4, 1
- Steroid metabolism: 4, 6
- Nucleotide salvage pathway: 4, 7
- Sphingolipid metabolism: 4, 6
- N-glycan degradation: 4, 3
- Phenylpropanoid biosynthesis: 4, 2
- Ascorbate and aldarate metabolism: 4, 7
- Vitamin A metabolism: 4, 11
- Inositol phosphate metabolism: 4, 2
- Benzoate degradation: 3, 5
- Zeatin biosynthesis: 3, 3
- Fluorobenzoate degradation: 3, 1
- Biosynthesis of 12-, 14- and 16-membered macrolides: 3, 2
- Squalene and cholesterol synthesis: 3, 6
- Bile acid metabolism: 3, 34
- Geraniol degradation: 3, 9
- Lipopolysaccharide biosynthesis: 3, 5
- Fatty acid biosynthesis: 3, 3
- Isoquinoline alkaloid biosynthesis: 3, 3
- Selenoamino acid metabolism: 3, 20
- ROS detoxification: 3, 18
- D-Arginine and D-ornithine metabolism: 2, 2
- Toluene degradation: 2, 4
- Carbon fixation pathways in prokaryotes: 2, 10
- Tropane, piperidine and pyridine alkaloid biosynthesis: 2, 2
- Atrazine degradation: 2, 4
- Oxidative phosphorylation: 2, 7
- tRNA Charging: 2, 3
- Biosynthesis of siderophore group nonribosomal peptides: 2, 18
- Taurine and hypotaurine metabolism: 2, 5
- Histone phosphorylation: 2, 4
- Limonene and pinene degradation: 2, 4
- Naphthalene degradation: 2, 6
- Bile acid synthesis: 2, 10
- Others: 2, 4
- Glycine, serine and threonine metabolism: 1, 1
- Phosphonate and phosphinate metabolism: 1, 1
- Indole alkaloid biosynthesis: 1, 2
- C5-branched dibasic acid metabolism: 1, 1
- Nicotine degradation: 1, 1
- Arachidonic acid metabolism: 1, 1
- Primary amine metabolism: 1, 4
- Cyanoamino acid metabolism: 1, 4
- Aminophosphonate metabolism: 1, 2
- Lipoate metabolism: 1, 1
- Carbon fixation in photosynthetic organisms: 1, 2